Pathway: 2-Oxocarboxylic acid metabolism - Promicromonospora sp. MS192
KEGG pathway proz01210
Organism: Promicromonospora sp. MS192 (Prokaryotes > Bacteria > Actinomycetota > Promicromonospora)
The steps and any description are KEGG's general ones. This genome's genes are matched to them by orthology.
Only part of this genome's gene assignments is listed here.
Class: Pathway map

Valine/isoleucine biosynthesis, pyruvate => valine / 2-oxobutanoate => isoleucine (module M00019, complete in this genome)
Step 1: Pyruvate => (S)-2-Acetolactate. (S)-2-Acetolactate + CO2 <=> 2 Pyruvate (R00226, EC 2.2.1.6). Catalysed by acetolactate synthase I/II/III large subunit: ACO229_00100; acetolactate synthase I/III small subunit: ilvN (ACO229_00105).
Step 2: (S)-2-Acetolactate <=> 3-Hydroxy-3-methyl-2-oxobutanoic acid (R05071, EC 1.1.1.86). Catalysed by ketol-acid reductoisomerase: ilvC (ACO229_00110).
Step 3: 3-Hydroxy-3-methyl-2-oxobutanoic acid => (R)-2,3-Dihydroxy-3-methylbutanoate. (R)-2,3-Dihydroxy-3-methylbutanoate + NADP+ <=> 3-Hydroxy-3-methyl-2-oxobutanoic acid + NADPH + H+ (R04440, EC 1.1.1.86). Catalysed by ketol-acid reductoisomerase: ilvC.
* Alternative to steps 2-3: (S)-2-Acetolactate => (R)-2,3-Dihydroxy-3-methylbutanoate. (R)-2,3-Dihydroxy-3-methylbutanoate + NADP+ <=> (S)-2-Acetolactate + NADPH + H+ (R04439, EC 1.1.1.86). Catalysed by ketol-acid reductoisomerase: ilvC.
Step 4: (R)-2,3-Dihydroxy-3-methylbutanoate => 3-Methyl-2-oxobutanoic acid. (R)-2,3-Dihydroxy-3-methylbutanoate <=> 3-Methyl-2-oxobutanoic acid + H2O (R04441, EC 4.2.1.9). Catalysed by dihydroxy-acid dehydratase: ilvD (ACO229_00045), ilvD (ACO229_03875).
Step 5: 3-Methyl-2-oxobutanoic acid <=> L-Valine. L-Valine + 2-Oxoglutarate <=> 3-Methyl-2-oxobutanoic acid + L-Glutamate (R01214, EC 2.6.1.42). Catalysed by branched-chain amino acid aminotransferase: ACO229_00150.
Step 6: New starting compound: 2-Oxobutanoate => (S)-2-Aceto-2-hydroxybutanoate. Pyruvate + 2-Oxobutanoate <=> (S)-2-Aceto-2-hydroxybutanoate + CO2 (R08648, EC 2.2.1.6). Catalysed by acetolactate synthase I/II/III large subunit: ACO229_00100; acetolactate synthase I/III small subunit: ilvN.
Step 7: (S)-2-Aceto-2-hydroxybutanoate <=> (R)-3-Hydroxy-3-methyl-2-oxopentanoate (R05069, EC 1.1.1.86). Catalysed by ketol-acid reductoisomerase: ilvC.
Step 8: (R)-3-Hydroxy-3-methyl-2-oxopentanoate => (R)-2,3-Dihydroxy-3-methylpentanoate. (R)-2,3-Dihydroxy-3-methylpentanoate + NADP+ <=> (R)-3-Hydroxy-3-methyl-2-oxopentanoate + NADPH + H+ (R05068, EC 1.1.1.86). Catalysed by ketol-acid reductoisomerase: ilvC.
Step 9: (R)-2,3-Dihydroxy-3-methylpentanoate => (S)-3-Methyl-2-oxopentanoic acid. (R)-2,3-Dihydroxy-3-methylpentanoate <=> (S)-3-Methyl-2-oxopentanoic acid + H2O (R05070, EC 4.2.1.9). Catalysed by dihydroxy-acid dehydratase: ilvD.
Step 10: (S)-3-Methyl-2-oxopentanoic acid <=> L-Isoleucine. L-Isoleucine + 2-Oxoglutarate <=> (S)-3-Methyl-2-oxopentanoic acid + L-Glutamate (R02199, EC 2.6.1.42). Catalysed by branched-chain amino acid aminotransferase: ACO229_00150.

Citrate cycle, first carbon oxidation, oxaloacetate => 2-oxoglutarate (module M00010, complete in this genome)
Step 1: Oxaloacetate + Acetyl-CoA => Citrate. Reaction R00351.
Step 2: Citrate => Isocitrate. Reaction R01325 then R01900 or R01324.
Step 3: Isocitrate => 2-Oxoglutarate. Isocitrate + NADP+ <=> Oxalosuccinate + NADPH + H+ (R01899, EC 1.1.1.42). Catalysed by isocitrate dehydrogenase: ACO229_17820. Then: Oxalosuccinate <=> 2-Oxoglutarate + CO2 (R00268, EC 1.1.1.42). Catalysed by isocitrate dehydrogenase: ACO229_17820. Alternatively: Isocitrate + NADP+ <=> 2-Oxoglutarate + CO2 + NADPH + H+ (R00267, EC 1.1.1.42). Catalysed by isocitrate dehydrogenase: ACO229_17820.

Leucine biosynthesis, 2-oxoisovalerate => 2-oxoisocaproate (module M00432, complete in this genome)
Step 1: 3-Methyl-2-oxobutanoic acid + Acetyl-CoA => alpha-Isopropylmalate. alpha-Isopropylmalate + CoA <=> Acetyl-CoA + 3-Methyl-2-oxobutanoic acid + H2O (R01213, EC 2.3.3.13). Catalysed by 2-isopropylmalate synthase: cimA (ACO229_00220), leuA (ACO229_01730).
Step 2: alpha-Isopropylmalate => (2R,3S)-3-Isopropylmalate. alpha-Isopropylmalate <=> 2-Isopropylmaleate + H2O (R03968, EC 4.2.1.33). Catalysed by 3-isopropylmalate/(R)-2-methylmalate dehydratase large subunit: leuC (ACO229_00425); 3-isopropylmalate/(R)-2-methylmalate dehydratase small subunit: leuD (ACO229_00430). Then: (2R,3S)-3-Isopropylmalate <=> 2-Isopropylmaleate + H2O (R04001, EC 4.2.1.33). Catalysed by 3-isopropylmalate/(R)-2-methylmalate dehydratase large subunit: leuC; 3-isopropylmalate/(R)-2-methylmalate dehydratase small subunit: leuD.
Step 3: (2R,3S)-3-Isopropylmalate => 4-Methyl-2-oxopentanoate. Reaction R04426 then R01652.

Ornithine biosynthesis, glutamate => ornithine (module M00028, partly present)
Step 1: L-Glutamate => N-Acetyl-L-glutamate. Reaction R00259.
Step 2: N-Acetyl-L-glutamate => N-Acetyl-L-glutamate 5-phosphate. ATP + N-Acetyl-L-glutamate <=> ADP + N-Acetyl-L-glutamate 5-phosphate (R02649, EC 2.7.2.8). Catalysed by acetylglutamate kinase: argB (ACO229_11915).
Step 3: N-Acetyl-L-glutamate 5-phosphate => N-Acetyl-L-glutamate 5-semialdehyde. N-Acetyl-L-glutamate 5-semialdehyde + Orthophosphate + NADP+ <=> N-Acetyl-L-glutamate 5-phosphate + NADPH + H+ (R03443, EC 1.2.1.38). Catalysed by N-acetyl-gamma-glutamyl-phosphate reductase: argC (ACO229_11925).
Step 4: N-Acetyl-L-glutamate 5-semialdehyde => N-Acetylornithine. N-Acetylornithine + 2-Oxoglutarate <=> N-Acetyl-L-glutamate 5-semialdehyde + L-Glutamate (R02283, EC 2.6.1.11). Catalysed by acetylornithine/N-succinyldiaminopimelate aminotransferase: ACO229_11910.
Step 5: N-Acetylornithine => L-Ornithine. Reaction R00669 or R02282.

Further reactions
* (R)-2-Methylmalate => 2-Methylmaleate. (R)-2-Methylmalate <=> 2-Methylmaleate + H2O (R03896, EC 4.2.1.35). Catalysed by 3-isopropylmalate/(R)-2-methylmalate dehydratase large subunit: leuC; 3-isopropylmalate/(R)-2-methylmalate dehydratase small subunit: leuD.
* 2-Methylmaleate => D-erythro-3-Methylmalate. 2-Methylmaleate + H2O <=> D-erythro-3-Methylmalate (R03898, EC 4.2.1.35). Catalysed by 3-isopropylmalate/(R)-2-methylmalate dehydratase large subunit: leuC; 3-isopropylmalate/(R)-2-methylmalate dehydratase small subunit: leuD.
* L-Aspartate 4-semialdehyde => L-2,4-Diaminobutanoate. L-Glutamate + L-Aspartate 4-semialdehyde <=> 2-Oxoglutarate + L-2,4-Diaminobutanoate (R06977, EC 2.6.1.76). Catalysed by diaminobutyrate-2-oxoglutarate transaminase: ectB (ACO229_08755).
* 2-Oxoglutarate <=> L-Glutamate. L-Alanine + 2-Oxoglutarate <=> Pyruvate + L-Glutamate (R00258, EC 2.6.1.2). Catalysed by alanine-synthesizing transaminase: ACO229_05320.
* 2-Oxoglutarate => Succinyl-CoA. 2-Oxoglutarate + CoA + NAD+ <=> Succinyl-CoA + CO2 + NADH + H+ (R08549, EC 1.2.1.105). Catalysed by dihydrolipoyl dehydrogenase: lpdA (ACO229_00445), lpdA (ACO229_03345); multifunctional 2-oxoglutarate metabolism enzyme: ACO229_16870.
* 2-Oxoadipate => Glutaryl-CoA. 2-Oxoadipate + CoA + NAD+ <=> Glutaryl-CoA + CO2 + NADH + H+ (R01933, EC 1.2.1.-). Catalysed by dihydrolipoyl dehydrogenase: lpdA.
* Pyruvate => Acetyl-CoA. Pyruvate + CoA + NAD+ <=> Acetyl-CoA + CO2 + NADH + H+ (R00209, EC 1.2.1.104). Catalysed by pyruvate dehydrogenase E1 component: aceE (ACO229_02500); dihydrolipoyl dehydrogenase: lpdA; pyruvate dehydrogenase E2 component (dihydrolipoyllysine-residue acetyltransferase): sucB (ACO229_03340).
* 3-Methyl-2-oxobutanoic acid => 2-Methylpropanoyl-CoA. 3-Methyl-2-oxobutanoic acid + CoA + NAD+ <=> 2-Methylpropanoyl-CoA + CO2 + NADH + H+ (R01210, EC 1.2.1.25). Catalysed by 2-oxoisovalerate dehydrogenase E1 component subunit alpha: pdhA (ACO229_12570), pdhA (ACO229_22675); 2-oxoisovalerate dehydrogenase E1 component subunit beta: ACO229_22680; dihydrolipoyl dehydrogenase: lpdA.
* 2-Oxobutanoate <=> (S)-2-Aminobutanoate. (S)-2-Aminobutanoate + 2-Oxoglutarate <=> 2-Oxobutanoate + L-Glutamate (R10991, EC 2.6.1.42). Catalysed by branched-chain amino acid aminotransferase: ACO229_00150.
* (S)-3-Methyl-2-oxopentanoic acid => (S)-2-Methylbutanoyl-CoA. (S)-3-Methyl-2-oxopentanoic acid + CoA + NAD+ <=> (S)-2-Methylbutanoyl-CoA + CO2 + NADH + H+ (R03171, EC 1.2.1.25). Catalysed by 2-oxoisovalerate dehydrogenase E1 component subunit alpha: pdhA; 2-oxoisovalerate dehydrogenase E1 component subunit beta: ACO229_22680; dihydrolipoyl dehydrogenase: lpdA.
* alpha-Isopropylmalate => (2R,3S)-3-Isopropylmalate. (2R,3S)-3-Isopropylmalate <=> alpha-Isopropylmalate (R10170, EC 4.2.1.33). Catalysed by 3-isopropylmalate/(R)-2-methylmalate dehydratase large subunit: leuC; 3-isopropylmalate/(R)-2-methylmalate dehydratase small subunit: leuD.
* 4-Methyl-2-oxopentanoate <=> L-Leucine. L-Leucine + 2-Oxoglutarate <=> 4-Methyl-2-oxopentanoate + L-Glutamate (R01090, EC 2.6.1.42). Catalysed by branched-chain amino acid aminotransferase: ACO229_00150.
* 4-Methyl-2-oxopentanoate => 3-Methylbutanoyl-CoA. 4-Methyl-2-oxopentanoate + CoA + NAD+ <=> 3-Methylbutanoyl-CoA + CO2 + NADH + H+ (R01651, EC 1.2.1.25). Catalysed by 2-oxoisovalerate dehydrogenase E1 component subunit alpha: pdhA; 2-oxoisovalerate dehydrogenase E1 component subunit beta: ACO229_22680; dihydrolipoyl dehydrogenase: lpdA.
* 2-(2'-Methylthio)ethylmalic acid <=> 3-(2'-Methylthio)ethylmalic acid (R08620, EC 4.2.1.170). Catalysed by 3-isopropylmalate/(R)-2-methylmalate dehydratase large subunit: leuC.
* Links 2-Oxo-5-methylthiopentanoic acid and Homomethionine. 2-Oxo-5-methylthiopentanoic acid + L-Amino acid <=> Homomethionine + 2-Oxo acid (R08622, EC 2.6.1.-). Catalysed by branched-chain amino acid aminotransferase: ACO229_00150.
* 2-(3'-Methylthio)propylmalic acid <=> 3-(3'-Methylthio)propylmalic acid (R08624, EC 4.2.1.170). Catalysed by 3-isopropylmalate/(R)-2-methylmalate dehydratase large subunit: leuC.
* Links 2-Oxo-6-methylthiohexanoic acid and Dihomomethionine. 2-Oxo-6-methylthiohexanoic acid + L-Amino acid <=> Dihomomethionine + 2-Oxo acid (R08626, EC 2.6.1.-). Catalysed by branched-chain amino acid aminotransferase: ACO229_00150.
* 2-(4'-Methylthio)butylmalic acid <=> 3-(4'-Methylthio)butylmalic acid (R08628, EC 4.2.1.170). Catalysed by 3-isopropylmalate/(R)-2-methylmalate dehydratase large subunit: leuC.
* 2-(5'-Methylthio)pentylmalic acid <=> 3-(5'-Methylthio)pentylmalic acid (R08634, EC 4.2.1.170). Catalysed by 3-isopropylmalate/(R)-2-methylmalate dehydratase large subunit: leuC.
* 2-(6'-Methylthio)hexylmalic acid <=> 3-(6'-Methylthio)hexylmalic acid (R08641, EC 4.2.1.170). Catalysed by 3-isopropylmalate/(R)-2-methylmalate dehydratase large subunit: leuC.
* 2-(7'-Methylthio)heptylmalic acid <=> 3-(7'-Methylthio)heptylmalic acid (R08645, EC 4.2.1.170). Catalysed by 3-isopropylmalate/(R)-2-methylmalate dehydratase large subunit: leuC.

Modules complete in this genome
* Valine/isoleucine biosynthesis, pyruvate => valine / 2-oxobutanoate => isoleucine (M00019)
* Ectoine biosynthesis, aspartate => ectoine (M00033)
* Citrate cycle, first carbon oxidation, oxaloacetate => 2-oxoglutarate (M00010)
* Citrate cycle, second carbon oxidation, 2-oxoglutarate => oxaloacetate (M00011)
* Leucine biosynthesis, 2-oxoisovalerate => 2-oxoisocaproate (M00432)
* Pyruvate oxidation, pyruvate => acetyl-CoA (M00307)
